Alanine and Aspartate Metabolism in an organism or community that the file does not name
Subsystem of iRHx_sap_KO_pdh.smbl (St659/SodalisFBAEvolution), a genome-scale metabolic model of an organism or community that the file does not name. It holds 7 reactions.
The model file names no subsystems; reactions are grouped by the subsystem or pathway that their identifiers have in BiGG, VMH, KEGG or MetaCyc, so a group may be only a fragment of its pathway.

1. Alanine racemase (ALAR), EC 5.1.1.1
   L-Alanine ⇌ D-Alanine  (cytosol)

2. D-Amino acid dehydrogenase (DAAD), EC 1.4.99.1
   D-Alanine + FAD + H2O → FADH2 + Ammonium + Pyruvate  (cytosol)

3. L-alanine transaminase (ALATA_L), EC 2.6.1.2
   2-Oxoglutarate + L-Alanine ⇌ L-Glutamate + Pyruvate  (cytosol)

4. Aspartate transaminase (ASPTA), EC 2.6.1.1
   2-Oxoglutarate + L-Aspartate ⇌ L-Glutamate + Oxaloacetate  (cytosol)

5. L-asparaginase (ASNN), EC 3.5.1.1, 3.5.1.38, 3.5.5.4
   L-Asparagine + H2O → L-Aspartate + Ammonium  (cytosol)

6. Asparagine synthase (glutamine-hydrolysing) (ASNS1), EC 6.3.5.4
   L-Aspartate + ATP C10H12N5O13P3 + L-Glutamine + H2O → AMP C10H12N5O7P + L-Asparagine + L-Glutamate + H+ + Diphosphate  (cytosol)

7. L-aspartase (ASPT), EC 4.3.1.1
   L-Aspartate → Fumarate + Ammonium  (cytosol)